# 1-Acyl-sn-glycero-3-phosphoglycerol (N-C18:1) metabolism (SMP0699097)

Organism: Yersinia enterocolitica
Category: Metabolite Pathway / Metabolic
Propagated by homology from SMP0653510

## Description
The metabolism of 1-Acyl-sn-glycero-3-phosphoethanolamine compounds represents a tightly coordinated sequence of biosynthetic and degradative processes that connect lipid metabolism with central carbon pathways such as glycolysis. The pathway typically begins with the formation of glycerol 3-phosphate, generated through the NADPH-dependent reduction of dihydroxyacetone phosphate (DHAP) by glycerol-3-phosphate dehydrogenase, linking the lipid pathway to glycolytic intermediates. This glycerol 3-phosphate then serves as a foundational scaffold for phospholipid biosynthesis. In the first acylation step, glycerol-3-phosphate acyltransferase transfers an acyl group from a corresponding acyl-CoA (such as lauroyl-, myristoyl-, or palmitoyl-CoA) to the sn-1 position, producing a lysophosphatidic acid (LysoPA) species. A second acyl chain, typically unsaturated, is added at the sn-2 position by 1-acylglycerol-3-phosphate O-acyltransferase, forming a fully acylated phosphatidic acid (PA). This PA is then activated by CDP-diglyceride synthetase using cytidine triphosphate (CTP) to yield CDP-diacylglycerol (CDP-DG), a key intermediate in the biosynthesis of phospholipids. Through the action of phosphatidylserine synthase, L-serine is incorporated to form phosphatidylserine (PS), which is subsequently decarboxylated by phosphatidylserine decarboxylase to produce phosphatidylethanolamine (PE). This PE can then undergo N-acylation of its ethanolamine headgroup, catalyzed by phospholipase A1, which transfers an additional acyl group (often saturated) from an acyl-CoA to form 1-Acyl-sn-glycero-3-phosphoethanolamine (N-acyl-PE). At this point, the N-acyl-PE molecule may function as a membrane-associated signaling or structural lipid. However, it can also be routed back into central metabolism. Glycerophosphoryl diester phosphodiesterase hydrolyzes the compound to yield 1-acyl-sn-glycerol 3-phosphate, ethanolamine, and a proton. The liberated ethanolamine is further catabolized by ethanolamine ammonia-lyase, which converts it into acetaldehyde and ammonia. Acetaldehyde is then oxidized by acetaldehyde dehydrogenase in the presence of NAD⁺ and Coenzyme A to form acetyl-CoA, a core metabolic intermediate that feeds directly into the TCA cycle or glycolysis via the acetyl-CoA.